Valine, leucine, and isoleucine metabolism in Escherichia coli 5412
Subsystem of AGORA2 Escherichia coli 5412, a genome-scale metabolic model of Escherichia coli 5412, version 2.01. It holds 32 reactions and 35 genes.

reaction | equation | compartment | EC | gene rule | PMID
acyl-CoA dehydrogenase (Isobutiryl-CoA) | 2 isobutyryl-CoA(4-) + O2 -> 2 2-Methylprop-2-enoyl-CoA + 2 H2O | cytosol | 1.3.8.1 | EC5412_RS23575 | -
(2S)-alpha-Leucine 2,3-aminomutase | L-leucine <-> (3R)-beta-Leucine | cytosol | - | EC5412_RS10905 | -
dihydroxy-acid dehydratase (2,3-dihydroxy-3-methylbutanoate) | (R)-2,3-Dihydroxy-3-methylbutanoate -> 3-methyl-2-oxobutanoate + H2O | cytosol | 4.2.1.9 | 1005561.3.4627.peg | -
3-methyl-2-oxobutanoate synthase | 3-Carboxy-3-hydroxy-4-methylpentanoate + CoA + H+ <-> 3-methyl-2-oxobutanoate + Acetyl-CoA + H2O | cytosol | 2.3.3.13, 4.1.3.12 | 1005561.3.138.peg | -
Valine Transaminase | 2-Oxoglutarate + L-valine <-> 3-methyl-2-oxobutanoate + L-glutamate | cytosol | 2.6.1.42, 2.6.1.6 | 1005561.3.4626_18.peg | -
Valine-pyruvate aminotransferase, reversible | Pyruvate + L-valine <-> 3-methyl-2-oxobutanoate + L-alanine | cytosol | 2.6.1.66 | 1005561.3.4380.peg | -
Isoleucine Transaminase | 2-Oxoglutarate + L-isoleucine <-> 3-methyl-2-oxopentanoate + L-glutamate | cytosol | 2.6.1.42 | 1005561.3.4626_18.peg | -
2-oxoisovalerate dehydrogenase (acylating; 3-methyl-2-oxopentanoate) | 3-methyl-2-oxopentanoate + CoA + NAD+ -> 2-methylbutanoyl-CoA(4-) + CO2 + NADH | cytosol | 1.2.1.25 | - | -
(S)-2-methylbutanoyl-CoA:oxygen 2,3-oxidoreductase | 2 2-methylbutanoyl-CoA(4-) + O2 -> 2 2-methylcrotonoyl-CoA(4-) + 2 H2O | cytosol | 1.3.8.1 | EC5412_RS23575 | -
Leucine Transaminase | 2-Oxoglutarate + L-leucine <-> 4-methyl-2-oxopentanoate + L-glutamate | cytosol | 2.6.1.42, 2.6.1.6, 2.6.1.67 | 1005561.3.4626_18.peg | -
2-oxoisovalerate dehydrogenase (acylating; 4-methyl-2-oxopentaoate) | 4-methyl-2-oxopentanoate + CoA + NAD+ <-> CO2 + Isovaleryl-CoA + NADH | cytosol | 1.2.1.25 | - | -
3 hydroxyisobutyrate dehydrogenase | 3-hydroxy-2-methylpropanoate + NAD+ -> 2-methyl-3-oxopropanoate + H+ + NADH | cytosol | 1.1.1.31 | EC5412_RS03095 or EC5412_RS10565 | -
(2R,3S)-3-methylmalate:NAD+ oxidoreductase | D-erythro-3-Methylmalate + NAD+ -> 2-Oxobutanoate + CO2 + NADH | cytosol | - | 1005561.3.137.peg | -
(S)-2-Aceto-2-hydroxybutanoate pyruvate-lyase (carboxylating) | 2-Oxobutanoate + Hydroxy ethyl Thiamin diphosphate <-> (S)-2-Aceto-2-hydroxybutanoate + Thiamine diphosphate | cytosol | 2.2.1.6 | 1005561.3.142_6.peg or 1005561.3.143_7.peg or 1005561.3.4533_7.peg or 1005561.3.4534_6.peg or 1005561.3.4624_6.peg or 1005561.3.4625_7.peg | -
(S)-2-Aceto-2-hydroxybutanoate isomerase | (S)-2-Aceto-2-hydroxybutanoate <-> (R)-3-Hydroxy-3-methyl-2-oxopentanoate | cytosol | 1.1.1.86, 5.4.99.3 | (EC5412_RS03445 or WP_001301798.1) or (WP_001301798.1 or EC5412_RS03445) | -
(R)-2,3-Dihydroxy-3-methylpentanoate:NADP+ oxidoreductase | (R)-2,3-Dihydroxy-3-methylpentanoate + NADP+ <-> (R)-3-Hydroxy-3-methyl-2-oxopentanoate + H+ + NADPH | cytosol | 1.1.1.86 | (EC5412_RS03445 or WP_001301798.1) or (WP_001301798.1 or EC5412_RS03445) | -
ketol-acid reductoisomerase (2-Acetolactate) | (S)-2-Aceto-2-hydroxybutanoate + H+ + NADPH <-> (R)-2,3-Dihydroxy-3-methylpentanoate + NADP+ | cytosol | 1.1.1.86 | 1005561.3.4630.peg | -
Dihydroxy-acid dehydratase (2,3-dihydroxy-3-methylpentanoate) | (R)-2,3-Dihydroxy-3-methylpentanoate -> 3-methyl-2-oxopentanoate + H2O | cytosol | 4.2.1.9 | 1005561.3.4627.peg | -
pyruvatethiamin diphosphate acetaldehydetransferase | H+ + Pyruvate + Thiamine diphosphate -> CO2 + Hydroxy ethyl Thiamin diphosphate | cytosol | 2.2.1.6 | ((EC5412_RS03900 or WP_001252744.1 or EC5412_RS03470 or EC5412_RS24380) and (EC5412_RS03475 or EC5412_RS24385 or EC5412_RS03895)) or (WP_000003820.1 or EC5412_RS24215) or (WP_000168421.1 or WP_000751612.1) | -
2-Acetolactate pyruvate-lyase (carboxylating) | (S)-2-Acetolactate + Thiamine diphosphate <-> Hydroxy ethyl Thiamin diphosphate + Pyruvate | cytosol | 2.2.1.6 | 1005561.3.142_6.peg or 1005561.3.143_7.peg or 1005561.3.4533_7.peg or 1005561.3.4534_6.peg or 1005561.3.4624_6.peg or 1005561.3.4625_7.peg | -
acetolactate synthase | H+ + 2 Pyruvate -> (S)-2-Acetolactate + CO2 | cytosol | 2.2.1.6 | WP_000751612.1 or WP_000168421.1 | -
(S)-2-Acetolactate isomerase | (S)-2-Acetolactate <-> 2-Oxo-3-hydroxyisovalerate | cytosol | 5.4.99.3, 1.1.1.86 | 1005561.3.4630.peg | -
ketol-acid reductoisomerase (2,3-dihydroxy-3-methylbutanoate) | (R)-2,3-Dihydroxy-3-methylbutanoate + NADP+ <-> 2-Oxo-3-hydroxyisovalerate + H+ + NADPH | cytosol | 1.1.1.86 | 1005561.3.4630.peg | -
ketol-acid reductoisomerase (2,3-dihydroxy-3-methylbutanoate) | (R)-2,3-Dihydroxy-3-methylbutanoate + NADP+ <-> (S)-2-Acetolactate + H+ + NADPH | cytosol | 1.1.1.86 | 1005561.3.4630.peg | -
Lipoamide synthase | S-Acetyldihydrolipoamide + Thiamine diphosphate -> Hydroxy ethyl Thiamin diphosphate + lipoamide | cytosol | 1.2.4.1 | WP_000003820.1 or EC5412_RS24215 | -
3-isopropylmalate dehydrogenase (EC 1.1.1.85) | 3-Carboxy-2-hydroxy-4-methylpentanoate + NAD+ <-> 3-Carboxy-4-methyl-2-oxopentanoate + H+ + NADH | cytosol | 1.1.1.85 | 1005561.3.137.peg | -
2-Oxo-4-methyl-3-carboxypentanoate decarboxylation | 3-Carboxy-4-methyl-2-oxopentanoate + H+ -> 4-methyl-2-oxopentanoate + CO2 | cytosol | 1.1.1.85 | - | -
3-isopropylmalate dehydratase | 3-Carboxy-2-hydroxy-4-methylpentanoate <-> 2-Isopropylmaleate + H2O | cytosol | 4.2.1.33 | 1005561.3.135_16.peg or 1005561.3.136_15.peg | -
2-isopropylmalate hydratase | 2-Isopropylmaleate + H2O <-> 3-Carboxy-3-hydroxy-4-methylpentanoate | cytosol | 4.2.1.33 | 1005561.3.135_16.peg or 1005561.3.136_15.peg | -
2-Methylacetyl-CoA thiolase | 2-methylacetoacetyl-CoA(4-) + CoA -> Acetyl-CoA + Propanoyl-CoA | cytosol | 2.3.1.16 | EC5412_RS10560 or EC5412_RS03100 | -
Methylmalonyl Coenzyme A Decarboxylase | H+ + (S)-methylmalonyl-CoA(5-) -> CO2 + Propanoyl-CoA | cytosol | 4.1.1.9 | WP_000122080.1 or EC5412_RS07810 | -
(2R,3S)-2-methylmalyl-CoA hydro-lyase (2-methylfumaryl-CoA-forming) | L-erythro-3-Methylmalyl-CoA <-> H2O + H+ + Mesaconyl-CoA | cytosol | - | EC5412_RS10565 or EC5412_RS03095 | -

Genes: EC5412_RS03445, WP_001301798.1, 1005561.3.138.peg, 1005561.3.142_6.peg, 1005561.3.143_7.peg, 1005561.3.4533_7.peg, 1005561.3.4534_6.peg, 1005561.3.4624_6.peg, 1005561.3.4625_7.peg, WP_000751612.1, WP_000168421.1, EC5412_RS03900, WP_001252744.1, EC5412_RS03470, EC5412_RS24380, EC5412_RS03475, EC5412_RS24385, EC5412_RS03895, WP_000003820.1, EC5412_RS24215, EC5412_RS23575, 1005561.3.4630.peg, EC5412_RS10905, 1005561.3.4627.peg, EC5412_RS03095, EC5412_RS10565, 1005561.3.4626_18.peg, 1005561.3.137.peg, 1005561.3.135_16.peg, 1005561.3.136_15.peg, EC5412_RS10560, EC5412_RS03100, WP_000122080.1, EC5412_RS07810, 1005561.3.4380.peg